Cardiolipin Biosynthesis CL(18:0/18:1(9Z)/18:1(11Z)/20:4(5Z,8Z,11Z,14Z)) (SMP0084472, PW085490)

Organism: Caenorhabditis elegans
Category: Metabolic

Summary
Cardiolipin (CL) is an important component of the inner mitochondrial membrane where it constitutes about 20% of the total lipid composition. It is essential for the optimal function of numerous enzymes that are involved in mitochondrial energy metabolism (Wikipedia). Cardiolipin biosynthesis occurs mainly in the mitochondria, but there also exists an alternative synthesis route for CDP-diacylglycerol that takes place in the endoplasmic reticulum. This second route may supplement this pathway. All membrane-localized enzymes are coloured dark green in the image. First, dihydroxyacetone phosphate (or glycerone phosphate) from glycolysis is used by the cytosolic enzyme glycerol-3-phosphate dehydrogenase [NAD(+)] to synthesize sn-glycerol 3-phosphate. Second, the mitochondrial outer membrane enzyme glycerol-3-phosphate acyltransferase esterifies an acyl-group to the sn-1 position of sn-glycerol 3-phosphate to form 1-acyl-sn-glycerol 3-phosphate (lysophosphatidic acid or LPA). Third, the enzyme 1-acyl-sn-glycerol-3-phosphate acyltransferase converts LPA into phosphatidic acid (PA or 1,2-diacyl-sn-glycerol 3-phosphate) by esterifying an acyl-group to the sn-2 position of the glycerol backbone. PA is then transferred to the inner mitochondrial membrane to continue cardiolipin synthesis. Fourth, magnesium-dependent phosphatidate cytidylyltransferase catalyzes the conversion of PA into CDP-diacylglycerol. Fifth, CDP-diacylglycerol--glycerol-3-phosphate 3-phosphatidyltransferase synthesizes phosphatidylglycerophosphate (PGP). Sixth, phosphatidylglycerophosphatase and protein-tyrosine phosphatase dephosphorylates PGP to form phosphatidylglycerol (PG). Last, cardiolipin synthase catalyzes the synthesis of cardiolipin by transferring a phosphatidyl group from a second CDP-diacylglycerol to PG.

Reactions and transport
1. NADH + Dihydroxyacetone phosphate + Hydrogen Ion => NAD + Glycerol 3-phosphate; enzyme: Glycerol-3-phosphate dehydrogenase [NAD(+)], cytoplasmic (gpdh-2)
2. Stearoyl-CoA + Glycerol 3-phosphate => Coenzyme A + LPA(18:0/0:0); enzyme: Probable glycerol-3-phosphate acyltransferase, mitochondrial (acl-6)
3. LPA(18:0/0:0) + Oleoyl-CoA => Coenzyme A + PA(18:0/18:1(9Z)); enzyme: Putative 1-acyl-sn-glycerol-3-phosphate acyltransferase acl-1 (acl-1)
4. Transport: PA(18:0/18:1(9Z)) [Mitochondrial Outer Membrane] => PA(18:0/18:1(9Z)) [Mitochondrial Inner Membrane]
5. Cytidine triphosphate + PA(18:0/18:1(9Z)) => CDP-DG(18:0/18:1(9Z)) + Pyrophosphate; enzyme: Phosphatidate cytidylyltransferase (cdgs-1); EC 2.7.7.41
6. CDP-DG(18:0/18:1(9Z)) + Glycerol 3-phosphate => Cytidine monophosphate + PGP(18:0/18:1(9Z)); enzyme: CDP-diacylglycerol--glycerol-3-phosphate 3-phosphatidyltransferase (pgs-1); EC 2.7.8.5
7. Water + PGP(18:0/18:1(9Z)) => PG(18:0/18:1(9Z)) + Phosphate; enzyme: Uncharacterized protein (F13D11.3)
8. PG(18:0/18:1(9Z)) + CDP-DG(18:1(11Z)/20:4(5Z,8Z,11Z,14Z)) => Cytidine monophosphate + CL(18:0/18:1(9Z)/18:1(11Z)/20:4(5Z,8Z,11Z,14Z)); enzyme: Probable cardiolipin synthase (CMP-forming) (crls-1)

Linked pathways
Glycolysis via Dihydroxyacetone phosphate

Proteins
Probable glycerol-3-phosphate dehydrogenase 2 (gpdh-2, P34517); Probable cardiolipin synthase (CMP-forming) (crls-1, O01916); Uncharacterized protein (F13D11.3, Q19388); CDP-diacylglycerol--glycerol-3-phosphate 3-phosphatidyltransferase (pgs-1, Q9BL79); Phosphatidate cytidylyltransferase (cdgs-1, P53439); Putative 1-acyl-sn-glycerol-3-phosphate acyltransferase acl-1 (acl-1, Q93841); Probable glycerol-3-phosphate acyltransferase, mitochondrial (acl-6, Q22949)

Metabolites
CDP-DG(18:0/18:1(9Z)); CDP-DG(18:1(11Z)/20:4(5Z,8Z,11Z,14Z)); CL(18:0/18:1(9Z)/18:1(11Z)/20:4(5Z,8Z,11Z,14Z)); Coenzyme A; Cytidine monophosphate; Cytidine triphosphate; Dihydroxyacetone phosphate; Glycerol 3-phosphate; Hydrogen Ion; LPA(18:0/0:0); NAD; NADH; Oleoyl-CoA; PA(18:0/18:1(9Z)); PG(18:0/18:1(9Z)); PGP(18:0/18:1(9Z)); Phosphate; Pyrophosphate; Stearoyl-CoA; Water